# Cardiolipin Biosynthesis CL(18:4(6Z,9Z,12Z,15Z)/20:4(5Z,8Z,11Z,14Z)/14:0/18:2(9Z,12Z)) (SMP0249954)

Organism: Homo sapiens
Category: Metabolic

## Summary
Cardiolipin (CL) is an important component of the inner mitochondrial membrane where it constitutes about 20% of the total lipid composition. It is essential for the optimal function of numerous enzymes that are involved in mitochondrial energy metabolism (Wikipedia). Cardiolipin biosynthesis occurs mainly in the mitochondria, but there also exists an alternative synthesis route for CDP-diacylglycerol that takes place in the endoplasmic reticulum. This second route may supplement this pathway. All membrane-localized enzymes are coloured dark green in the image. First, dihydroxyacetone phosphate (or glycerone phosphate) from glycolysis is used by the cytosolic enzyme glycerol-3-phosphate dehydrogenase [NAD(+)] to synthesize sn-glycerol 3-phosphate. Second, the mitochondrial outer membrane enzyme glycerol-3-phosphate acyltransferase esterifies an acyl-group to the sn-1 position of sn-glycerol 3-phosphate to form 1-acyl-sn-glycerol 3-phosphate (lysophosphatidic acid or LPA). Third, the enzyme 1-acyl-sn-glycerol-3-phosphate acyltransferase converts LPA into phosphatidic acid (PA or 1,2-diacyl-sn-glycerol 3-phosphate) by esterifying an acyl-group to the sn-2 position of the glycerol backbone. PA is then transferred to the inner mitochondrial membrane to continue cardiolipin synthesis. Fourth, magnesium-dependent phosphatidate cytidylyltransferase catalyzes the conversion of PA into CDP-diacylglycerol. Fifth, CDP-diacylglycerol--glycerol-3-phosphate 3-phosphatidyltransferase synthesizes phosphatidylglycerophosphate (PGP). Sixth, phosphatidylglycerophosphatase and protein-tyrosine phosphatase dephosphorylates PGP to form phosphatidylglycerol (PG). Last, cardiolipin synthase catalyzes the synthesis of cardiolipin by transferring a phosphatidyl group from a second CDP-diacylglycerol to PG. It requires a divalent metal cation cofactor.

## Proteins
Glycerol-3-phosphate dehydrogenase [NAD(+)], cytoplasmic (GPD1, P21695); 1-Acyl-sn-glycerol-3-phosphate acyltransferase epsilon (AGPAT5, Q9NUQ2); Phosphatidate cytidylyltransferase 2 (CDS2, O95674); CDP-diacylglycerol--glycerol-3-phosphate 3-phosphatidyltransferase, mitochondrial (PGS1, Q32NB8); Phosphatidylglycerophosphatase and protein-tyrosine phosphatase 1 (PTPMT1, Q8WUK0); Cardiolipin synthase (CRLS1, Q9UJA2); Glycerol-3-phosphate acyltransferase

## Genes in the diagram
GPAM

## Metabolites
Arachidonyl-CoA; CDP-DG(14:0/18:2(9Z,12Z)); Coenzyme A; Cytidine monophosphate; Cytidine triphosphate; Dihydroxyacetone phosphate; Glycerol 3-phosphate; Hydrogen Ion; LysoPA(18:4(6Z,9Z,12Z,15Z)/0:0); NAD; NADH; PA(18:4(6Z,9Z,12Z,15Z)/20:4(5Z,8Z,11Z,14Z)); PG(16:0/16:0); Phosphate; Pyrophosphate; Stearidonoyl-CoA; Water

## Reactions among these elements
1. Dihydroxyacetone phosphate + NADH => Glycerol 3-phosphate + NAD; enzyme: Glycerol-3-phosphate dehydrogenase [NAD(+)], cytoplasmic (GPD1)
2. Stearidonoyl-CoA + Glycerol 3-phosphate => Coenzyme A + LysoPA(18:4(6Z,9Z,12Z,15Z)/0:0); enzyme: Glycerol-3-phosphate acyltransferase (GPAM)
3. LysoPA(18:4(6Z,9Z,12Z,15Z)/0:0) + Arachidonyl-CoA => Coenzyme A + PA(18:4(6Z,9Z,12Z,15Z)/20:4(5Z,8Z,11Z,14Z)); enzyme: 1-Acyl-sn-glycerol-3-phosphate acyltransferase epsilon

## References
PMID 16678169, PMID 21173190, PMID 22409430, PMID 18238778, PMID 16460752, PMID 24549054, PMID 7772607, PMID 14702039, PMID 17974005